One subsystem of 888060.3 (emmamglass/ProbioticsAndWomensHealth), a genome-scale metabolic model of Centipeda periodontii DSM 2778: 10 reactions and 14 genes.
The model file names no subsystems; reactions are grouped by the subsystem or pathway that their identifiers have in BiGG, VMH, KEGG or MetaCyc, so a group may be only a fragment of its pathway.
Gene identifiers with a prefix, such as blab:EYS05_01085, appear to be sequence matches in KEGG and can belong to other species.

reaction | equation | compartment | EC | gene rule | PMID
5-amino-6-(5-phosphoribitylamino)uracil phosphatase | 5-Amino-6--5-phosphoribitylaminouracil + H2O → 4--1-D-Ribitylamino-5-aminouracil + Phosphate | cytosol | 3.1.3.-, 3.1.3.104 | blab:EYS05_01085 or pjd:Pjdr2_4864 or acto:C3V41_08570 or bcl:ABC2560 or lct:BI355_0125 or pge:LG71_20360 or dho:Dia5BBH33_04970 | -
5-amino-6-(D-ribitylamino)uracil butanedionetransferase | 3-4-dihydroxy-2-butanone4-phosphate + 4--1-D-Ribitylamino-5-aminouracil → 6-7-Dimethyl-8--1-D-ribityllumazine + 2 H2O + Phosphate + H+ | cytosol | 2.5.1.78 | selt:BCS37_08815 | -
6,7-Dimethyl-8-(1-D-ribityl)lumazine:6,7-dimethyl-8-(1-D-ribityl) | H+ + 2 6-7-Dimethyl-8--1-D-ribityllumazine → Riboflavin + 4--1-D-Ribitylamino-5-aminouracil | cytosol | 2.5.1.9 | selt:BCS37_08830 | -
ATP:riboflavin 5'-phosphotransferase | Riboflavin + ATP ⇌ FMN + ADP | cytosol | 2.7.1.26 | sbr:SY1_23010 or selt:BCS37_05280 | -
ATP:FMN adenylyltransferase | ATP + FMN → FAD + PPi | cytosol | 2.7.7.2 | sbr:SY1_23010 or selt:BCS37_05280 | -
Fmn Hydrolase | H2O + FMN → Phosphate + H+ + Riboflavin | cytosol | 3.1.3.-, 3.1.3.102, 3.1.3.2 | hyh:D3Y59_01045 or pge:LG71_20360 | -
5-Amino-6-(5-Phosphoribitylamino)Uracil:Nadp+ 1'-Oxidoreductase | NADP + 5-Amino-6--5-phosphoribitylaminouracil ⇌ NADPH + H+ + 5-Amino-6--5-phosphoribosylaminouracil | cytosol | 1.1.1.193 | selt:BCS37_08835 | -
3,4-Dihydroxy-2-butanone 4-phosphate synthase | D-Ribulose5-phosphate → Formate + H+ + 3-4-dihydroxy-2-butanone4-phosphate | cytosol | 4.1.99.12 | selt:BCS37_08825 | -
GTP 7,8-8,9-dihydrolase (diphosphate-forming) | 3 H2O + GTP → PPi + Formate + 3 H+ + 2,5-Diamino-6-(5'-phosphoribosylamino)-4-pyrimidineone | cytosol | 3.5.4.25 | selt:BCS37_08825 | -
2,5-Diamino-6-hydroxy-4-(5-phosphoribosylamino)-pyrimidine 2-aminohydrolase | 2,5-Diamino-6-(5'-phosphoribosylamino)-4-pyrimidineone + H2O + H+ → 5-Amino-6--5-phosphoribosylaminouracil + NH3 | cytosol | 3.5.4.26 | selt:BCS37_08835 | -

Genes: sbr:SY1_23010, selt:BCS37_05280, hyh:D3Y59_01045, pge:LG71_20360, blab:EYS05_01085, pjd:Pjdr2_4864, acto:C3V41_08570, bcl:ABC2560, lct:BI355_0125, dho:Dia5BBH33_04970, selt:BCS37_08835, selt:BCS37_08815, selt:BCS37_08830, selt:BCS37_08825

Subsystem: Riboflavin metabolism